One subsystem of The Consensus Genome-Scale Metabolic Model of Yeast (hongzhonglu/digital_cell_course), a genome-scale metabolic model of Saccharomyces cerevisiae S288C: 7 reactions and 3 genes.

1. catalase, EC 1.11.1.6
   2 hydrogen peroxide => 2 H2O + oxygen  (cytoplasm)
   Genes: CTT1
   Evidence: PMID 3536508
   Note: KEGG ID curated (PR #220)

2. oxalate:CoA ligase (AMP-forming), EC 6.-.-.-
   ATP + CoA + Oxalate <=> AMP + diphosphate + Oxalyl-CoA  (peroxisome)
   Genes: PCS60
   Note: added after new annotation (PR #142)

3. 2-phosphoglycolate phosphohydrolase, EC 3.1.3.18
   H2O + 2-phosphoglycolate => phosphate + glycolate  (cytoplasm)
   Note: added after the Biolog update (PR #149); rhea:14369;2-phosphoglycolate_P Source

4. Glycolate:NAD+ oxidoreductase, EC 1.1.1.26
   NAD + glycolate <=> glyoxylate + H+ + NADH  (cytoplasm)
   Genes: GOR1
   Note: added after new annotation (PR #142)

5. 3-oxalomalate glyoxylate-lyase (oxaloacetate-forming), EC 4.1.3.13
   3-oxalomalate(3-) <=> glyoxylate + oxaloacetate  (cytoplasm)
   Note: added after the Biolog update (PR #149); rhea:22032;3-oxalomalate(3-)_C Source

6. seed:rxn00681
   CoA + H+ + 2-hydroxyglutarate <=> glyoxylate + H2O + propionyl-CoA  (cytoplasm)
   Note: metabolites observed in metabolomics data (PR #156) | model.S(400,3932) curated (PR #222) | model.S(601,3932) curated (PR #222) | model.S(610,3932) curated (PR #222)

7. malate/beta-methylmalate synthase, EC 2.3.3.-
   glyoxylate + H2O + propionyl-CoA => CoA + H+ + (2R,3S)-3-methylmalate  (cytoplasm)
   Note: metabolites observed in metabolomics data (PR #156)

Subsystem: Glyoxylate and dicarboxylate metabolism